1408268.58 (emmamglass/Bacterial_Pathogens_GENRE_Database): Folate biosynthesis
Organism: Corynebacterium ulcerans FRC58
15 reactions and 14 genes.
The model file names no subsystems; reactions are grouped by the subsystem or pathway that their identifiers have in BiGG, VMH, KEGG or MetaCyc, so a group may be only a fragment of its pathway.
The model names genes by KEGG entries, such as cuq:Cul210931_1672. These are probably homologs, not this organism's own genes.

1. Aminodeoxychorismate Synthase, EC 2.6.1.85
   Chorismate + L-Glutamine <-> ADC + L-Glutamate  (cytosol)
   Genes: cuq:Cul210931_1672 or acry:AC20117_02905 or rha:RHA1_ro06665

2. Folylpolyglutamate synthase, EC 6.3.2.17
   ATP + L-Glutamate + Tetrahydrofolate <-> THF-L-glutamate + ADP + Phosphate + H+  (cytosol)
   Genes: cuq:Cul210931_1667

3. Tetrahydrofolyl-[Glu](n):L-glutamate gamma-ligase (ADP-forming), EC 6.3.2.17
   ATP + L-Glutamate <-> ADP + Phosphate + THF-L-glutamate  (cytosol)
   Genes: cuq:Cul210931_1667

4. 7,8-dihydrofolate synthetase, EC 6.3.2.12, 6.3.2.17
   ATP + L-Glutamate + Dihydropteroate -> ADP + Phosphate + H+ + Dihydrofolate  (cytosol)
   Genes: cuq:Cul210931_1667

5. Aminodeoxychorismate Lyase, EC 4.1.3.38
   ADC -> Pyruvate + H+ + ABEE  (cytosol)
   Genes: cuq:Cul210931_1803

6. (2-amino-4-hydroxy-7,8-dihydropteridin-6-yl)methyl-diphosphate:4-aminobenzoate 2-amino-4-hydroxydihydropteridine-6-methenyltransferase, EC 2.5.1.15
   ABEE + 2-Amino-4-hydroxy-6-hydroxymethyl-7-8-dihydropteridinediphosphate -> Dihydropteroate + PPi  (cytosol)
   Genes: cue:CULC0102_2012 or cuq:Cul210931_0831

7. 2-Amino-4-hydroxy-6-hydroxymethyl-7,8-dihydropteridine:4-, EC 2.5.1.15
   6-hydroxymethyl dihydropterin + ABEE <-> H2O + Dihydropteroate  (cytosol)
   Genes: cue:CULC0102_2012 or cuq:Cul210931_0831

8. Molybdenum Cofactor Biosynthesis Protein 1, EC 4.1.99.18
   H2O + GTP -> 8-amino-2,12,12-trihydroxy-4,4a,5a,6,9,10,11,11a,12,12a-decahydro-[1,3,2]dioxaphosphinino[4',5':5,6]pyrano[3,2-g]pteridine 2-oxide + PPi + H+  (cytosol)
   Genes: thb:N186_04345 or mtuh:I917_06110

9. Gtp 8,9-Hydrolase, EC 3.5.4.16
   H2O + GTP -> Formamidopyrimidine nucleoside triphosphate + H+  (cytosol)
   Genes: fnf:BSQ88_09570 or cue:CULC0102_2013

10. Formamidopyrimidine Nucleoside Triphosphate Amidohydrolase, EC 3.5.4.16
   H2O + Formamidopyrimidine nucleoside triphosphate <-> 2,5-Diaminopyrimidine nucleoside triphosphate + Formate + H+  (cytosol)
   Genes: fnf:BSQ88_09570 or cue:CULC0102_2013

11. 2,5-Diaminopyrimidine Nucleoside Triphosphate Mutase, EC 3.5.4.16
   2,5-Diaminopyrimidine nucleoside triphosphate <-> 2,5-Diamino-6-(5'-triphosphoryl-3',4'-trihydroxy-2'-oxopentyl)- amino-4-oxopyrimidine  (cytosol)
   Genes: fnf:BSQ88_09570 or cue:CULC0102_2013

12. 2-Amino-4-Hydroxy-6-(Erythro-1,2,3-Trihydroxypropyl) Dihydropteridine Triphosphate Hydrolase, EC 3.5.4.16
   2,5-Diamino-6-(5'-triphosphoryl-3',4'-trihydroxy-2'-oxopentyl)- amino-4-oxopyrimidine -> H2O + 7,8-Dihydroneopterin 3'-triphosphate  (cytosol)
   Genes: fnf:BSQ88_09570 or cue:CULC0102_2013

13. 2-Amino-4-Hydroxy-6-(Erythro-1,2,3-Trihydroxypropyl) Dihydropteridine Triphosphate Phosphohydrolase (Alkaline Optimum), EC 3.1.3.1
   7,8-Dihydroneopterin 3'-triphosphate + 3 H2O -> Dihydroneopterin + 3 Phosphate + 2 H+  (cytosol)
   Genes: llm:llmg_1854

14. Dihydroneopterin Aldolase, EC 4.1.2.25
   Dihydroneopterin <-> Glycolaldehyde + 6-hydroxymethyl dihydropterin  (cytosol)
   Genes: cul:CULC22_02020

15. 2-amino-4-hydroxy-6-hydroxymethyldihydropteridine diphosphokinase, EC 2.7.6.3
   ATP + 6-hydroxymethyl dihydropterin <-> AMP + 2 H+ + 2-Amino-4-hydroxy-6-hydroxymethyl-7-8-dihydropteridinediphosphate  (cytosol)
   Genes: cul:CULC22_02019